Oxidative phosphorylation in Rhodotorula toruloides NP11
Subsystem of Rhodosporidium toruloides-GEM_v1.3.0 (SysBioChalmers/MESBcourse), a genome-scale metabolic model of Rhodotorula toruloides NP11. It holds 12 reactions and 23 genes.

1. acetyl-CoA ACP transacylase
   acetyl-CoA + ACP1 ⇌ acetyl-ACP + CoA  (mitochondrion)
   Genes: RHTO_01048
   Note: Included by getModelFromHomology

2. ATP synthase, EC 3.6.3.14
   ADP [mitochondrion] + 3 H+ [cytoplasm] + phosphate [mitochondrion] → ATP [mitochondrion] + 2 H+ [mitochondrion] + H2O [mitochondrion]
   Note: Modeling reaction required for intercellular transport, gene unknown

3. ATPase, cytosolic, EC 3.6.1.5, 3.6.3.6
   ATP [cytoplasm] + H2O [cytoplasm] → ADP [cytoplasm] + H+ [extracellular] + phosphate [cytoplasm]
   Genes: RHTO_00390
   Note: Included by getModelFromHomology

4. Heme O synthase, EC 2.5.1.-
   farnesyl diphosphate + ferroheme b + H2O → diphosphate + heme o  (mitochondrion)
   Genes: RHTO_04291
   Note: Included by getModelFromHomology

5. inorganic diphosphatase, EC 3.6.1.1
   diphosphate + H2O → H+ + 2 phosphate  (cytoplasm)
   Genes: RHTO_00177
   Note: Included by getModelFromHomology

6. inorganic diphosphatase, EC 3.6.1.1
   diphosphate + H2O → H+ + 2 phosphate  (mitochondrion)
   Genes: RHTO_00177
   Note: Included by getModelFromHomology

7. succinate dehydrogenase (ubiquinone-6), EC 1.3.5.1
   succinate + ubiquinone-6 ⇌ fumarate + ubiquinol-6  (mitochondrion)
   Genes: RHTO_00723 and RHTO_05714 and RHTO_00534 and RHTO_06068
   Note: Included by getModelFromHomology

8. V-ATPase, Golgi, EC 3.1.-.-, 3.6.3.14
   ATP [cytoplasm] + H+ [cytoplasm] + H2O [cytoplasm] → ADP [cytoplasm] + 2 H+ [Golgi] + phosphate [cytoplasm]
   Note: Modeling reaction required for intercellular transport, gene unknown

9. V-ATPase, vacuole, EC 3.1.-.-, 3.6.3.14
   ATP [cytoplasm] + H+ [cytoplasm] + H2O [cytoplasm] → ADP [cytoplasm] + 2 H+ [vacuole] + phosphate [cytoplasm]
   Note: Modeling reaction required for intercellular transport, gene unknown

10. NADH dehydrogenase (complex I), EC 1.6.5.3
   5 H+ [mitochondrion] + NADH [mitochondrion] + ubiquinone-6 [mitochondrion] → 4 H+ [cytoplasm] + NAD [mitochondrion] + ubiquinol-6 [mitochondrion]
   Genes: RHTO_00906 and RHTO_00668 and RHTO_07027

11. ferrocytochrome-c:oxygen oxidoreductase, EC 1.9.3.1
   ferrocytochrome c [mitochondrion] + 1.266 H+ [mitochondrion] + 0.25 oxygen [mitochondrion] → ferricytochrome c [mitochondrion] + 0.633 H+ [cytoplasm] + 0.5 H2O [mitochondrion]
   Genes: COX1 and COX2 and COX3 and RHTO_00755 and RHTO_05208 and RHTO_04577 and RHTO_01605 and RHTO_03666 and RHTO_01854 and RHTO_06415 and RHTO_06298 and RHTO_04910
   Note: Identified from homology, manual curation

12. ubiquinol:ferricytochrome c reductase, EC 1.10.2.2
   2 ferricytochrome c [mitochondrion] + 1.266 H+ [mitochondrion] + ubiquinol-6 [mitochondrion] → 2 ferrocytochrome c [mitochondrion] + 2.532 H+ [cytoplasm] + ubiquinone-6 [mitochondrion]
   Note: Modeling reaction required for intercellular transport, gene unknown

Genes: RHTO_01048, RHTO_00390, COX1, COX2, COX3, RHTO_00755, RHTO_05208, RHTO_04577, RHTO_01605, RHTO_03666, RHTO_01854, RHTO_06415, RHTO_06298, RHTO_04910, RHTO_04291, RHTO_00177, RHTO_00723, RHTO_05714, RHTO_00534, RHTO_06068, RHTO_00906, RHTO_00668, RHTO_07027